Organism: Prevotella copri
Category: Metabolic
Propagated by homology from PW001024

Summary
Fatty acid oxidation is also known as beta-oxidation. Fatty acids are an important energy source because they are anhydrous and can be reduced. Fatty acids are good sources of energy as they yield more energy than carbohydrates. The fatty acid oxidation pathway degrades fatty acids into acetyl-CoA under anaerobic and aerobic conditions. Enzymes of this pathway can process short and long chain fatty acids. The first step in the pathway is the conversion of acyl-CoA to enoyl-CoA. The pathway continues in a cycle, each turn removing two carbon atoms from the input acyl-CoA to produce acetyl-CoA. Each turn also produces NADH.

Pathway: Fatty Acid Oxidation (Steareate) (PW382794)